Listeria_monocytogenes_SLCC_7179 (opencobra/cobratoolbox): Nucleotide interconversion
Organism: Listeria monocytogenes
61 reactions and 28 genes.

1. Adenylate Kinase, EC 2.7.4.3
   AMP + ATP <=> 2 ADP  (cytosol)
   Genes: 879090.7.peg.2594

2. adenylate kinase (Inorganic triphosphate), EC 2.7.4.3
   AMP + triphosphate(5-) <=> ADP + Diphosphate  (cytosol)
   Genes: 879090.7.peg.2594

3. Adentylate Kinase (GTP), EC 2.7.4.10, 2.7.4.4
   AMP + GTP <=> ADP + GDP  (cytosol)
   Genes: 879090.7.peg.2594

4. Adenylate Cyclase, EC 4.6.1.1
   ATP => 3,5-cyclic AMP(1-) + Diphosphate  (cytosol)
   Genes: 879090.7.peg.949

5. ADPribose Diphosphatase, EC 3.6.1.13
   ADPribose + Water => AMP + 2 proton + alpha-D-Ribose 5-phosphate  (cytosol)
   Genes: 879090.7.peg.463 or 879090.7.peg.1942

6. Adenylosuccinate Synthase, EC 6.3.4.4
   L-aspartate(1-) + GTP + IMP => N6-(1,2-Dicarboxyethyl)-AMP + GDP + 2 proton + hydrogenphosphate  (cytosol)
   Genes: 879090.7.peg.63

7. 3, 5-Bisphosphate Nucleotidase, EC 3.1.3.7, 3.1.3.97
   Water + adenosine 3,5-bismonophosphate(4-) => AMP + hydrogenphosphate  (cytosol)

8. ATPcytidine 5-Phosphotransferase, EC 2.7.1.213, 2.7.1.48
   ATP + Cytidine => ADP + CMP + proton  (cytosol)
   Genes: 879090.7.peg.1473

9. cytidine kinase (GTP), EC 2.7.1.213, 2.7.1.48
   Cytidine + GTP => CMP + GDP + proton  (cytosol)
   Genes: 879090.7.peg.1473

10. Cytidylate Kinase (CMP), EC 2.7.4.14, 2.7.4.25
   ATP + CMP <=> ADP + CDP  (cytosol)
   Genes: 879090.7.peg.1916

11. adenylate kinase (CTP)
   AMP + CTP <=> ADP + CDP  (cytosol)
   Genes: 879090.7.peg.2594

12. Nucleoside-Diphosphate Kinase (ATP:CDP), EC 2.7.4.6
   ATP + CDP <=> ADP + CTP  (cytosol)
   Genes: 879090.7.peg.1905 or 879090.7.peg.1904

13. ribonucleoside-triphosphate reductase (CTP), EC 1.17.4.2
   CTP + Reduced thioredoxin => dCTP + Water + Oxidized thioredoxin  (cytosol)
   Genes: 879090.7.peg.276

14. adenylate kinase (dCTP)
   AMP + dCTP <=> ADP + dCDP  (cytosol)
   Genes: 879090.7.peg.2594

15. Cytidylate Kinase (dCMP), EC 2.7.4.13, 2.7.4.14, 2.7.4.25
   ATP + dCMP <=> ADP + dCDP  (cytosol)
   Genes: 879090.7.peg.1916

16. Nucleoside-Diphosphate Kinase (ATP:dCDP), EC 2.7.4.6
   ATP + dCDP <=> ADP + dCTP  (cytosol)
   Genes: 879090.7.peg.1905 or 879090.7.peg.1904

17. Ribonucleoside-Diphosphate Reductase (CDP), EC 1.17.4.1
   CDP + Reduced thioredoxin => dCDP + Water + Oxidized thioredoxin  (cytosol)
   Genes: 879090.7.peg.2137 or 879090.7.peg.2138

18. Deoxyuridine Kinase (ATP:Deoxyuridine), EC 2.7.1.145, 2.7.1.21
   ATP + Deoxyuridine => ADP + dUMP + proton  (cytosol)
   Genes: 879090.7.peg.2463

19. Thymidylate Synthase, EC 2.1.1.45
   dUMP + 5,10-Methylenetetrahydrofolate => 7,8-Dihydrofolate + dTMP  (cytosol)
   Genes: 879090.7.peg.1850

20. DTMP Kinase, EC 2.7.4.12, 2.7.4.13, 2.7.4.9
   ATP + dTMP => ADP + dTDP  (cytosol)
   Genes: 879090.7.peg.2679

21. adenylate kinase (dTTP)
   AMP + dTTP <=> ADP + dTDP  (cytosol)
   Genes: 879090.7.peg.2594

22. Nucleoside-Diphosphate Kinase (ATP:dTDP), EC 2.7.4.6
   ATP + dTDP <=> ADP + dTTP  (cytosol)
   Genes: 879090.7.peg.1905 or 879090.7.peg.1904

23. ATP:dUMP Phosphotransferase
   ATP + dUMP <=> ADP + dUDP  (cytosol)
   Genes: 879090.7.peg.1287

24. adenylate kinase (dUTP)
   AMP + dUTP <=> ADP + dUDP  (cytosol)
   Genes: 879090.7.peg.2594

25. Nucleoside-Diphosphate Kinase (ATP:dUDP), EC 2.7.4.6
   ATP + dUDP <=> ADP + dUTP  (cytosol)
   Genes: 879090.7.peg.1905 or 879090.7.peg.1904

26. Deoxyuridine Phosphorylase, EC 2.4.2.1, 2.4.2.2, 2.4.2.3
   Deoxyuridine + hydrogenphosphate <=> 2-Deoxy-D-ribose 1-phosphate + uracil  (cytosol)
   Genes: 879090.7.peg.1970 or (879090.7.peg.1832 or 879090.7.peg.1930)

27. IMP Dehydrogenase, EC 1.1.1.205
   Water + IMP + Nicotinamide adenine dinucleotide => proton + Nicotinamide adenine dinucleotide - reduced + Xanthosine 5-phosphate  (cytosol)
   Genes: 879090.7.peg.133 or 879090.7.peg.2743

28. GMP Synthase, EC 6.3.5.2
   ATP + L-glutamine + Water + Xanthosine 5-phosphate => AMP + L-glutamate(1-) + GMP + 2 proton + Diphosphate  (cytosol)
   Genes: 879090.7.peg.1081

29. Guanylate Kinase (GMP:ATP), EC 2.7.4.8
   ATP + GMP <=> ADP + GDP  (cytosol)
   Genes: 879090.7.peg.1804

30. guanylate kinase (GMPdATP), EC 2.7.4.8
   dATP + GMP <=> dADP + GDP  (cytosol)
   Genes: 879090.7.peg.1804

31. adenylate kinase (dATP)
   AMP + dATP <=> ADP + dADP  (cytosol)
   Genes: 879090.7.peg.2594

32. Nucleoside-Diphosphate Kinase (ATP:dADP), EC 2.7.4.6
   ATP + dADP <=> ADP + dATP  (cytosol)
   Genes: 879090.7.peg.1905 or 879090.7.peg.1904

33. ATP:AMP Phosphotransferase Ec:2.7.4.11
   ATP + dAMP(2-) <=> ADP + dADP  (cytosol)
   Genes: 879090.7.peg.2594

34. 5-Nucleotidase (GMP), EC 3.1.3.5
   GMP + Water => Guanosine + hydrogenphosphate  (cytosol)
   Genes: 879090.7.peg.301 or 879090.7.peg.131

35. 5-Nucleotidase (XMP), EC 3.1.3.5
   Water + Xanthosine 5-phosphate => hydrogenphosphate + xanthosine  (cytosol)
   Genes: 879090.7.peg.301 or 879090.7.peg.131

36. Purine-Nucleoside Phosphorylase (Xanthosine), EC 2.4.2.-, 2.4.2.1
   hydrogenphosphate + xanthosine <=> alpha-D-Ribose 1-phosphate + Xanthine  (cytosol)
   Genes: 879090.7.peg.1832 or 879090.7.peg.1930

37. Purine-Nucleoside Phosphorylase (Adenosine), EC 2.4.2.1
   Adenosine + hydrogenphosphate <=> Adenine + alpha-D-Ribose 1-phosphate  (cytosol)
   Genes: 879090.7.peg.1832 or 879090.7.peg.1930

38. adenine deaminase, EC 3.5.4.2
   Adenine + Water + proton => Hypoxanthine + Ammonium  (cytosol)
   Genes: 879090.7.peg.1717

39. Nucleoside-Diphosphate Kinase (ATP:GDP), EC 2.7.4.6
   ATP + GDP <=> ADP + GTP  (cytosol)
   Genes: 879090.7.peg.1905 or 879090.7.peg.1904

40. Nucleoside-Diphosphate Kinase (ATP:UDP), EC 2.7.4.6
   ATP + UDP <=> ADP + UTP  (cytosol)
   Genes: 879090.7.peg.1904 and 879090.7.peg.1905

41. CTP Synthase (NH3), EC 6.3.4.2
   ATP + Ammonium + UTP => ADP + CTP + 2 proton + hydrogenphosphate  (cytosol)
   Genes: 879090.7.peg.2478

42. UTPcytidine 5-phosphotransferase
   Cytidine + UTP => CMP + proton + UDP  (cytosol)
   Genes: 879090.7.peg.1473

43. ribonucleoside-triphosphate reductase (UTP), EC 1.17.4.2
   Reduced thioredoxin + UTP => dUTP + Water + Oxidized thioredoxin  (cytosol)
   Genes: 879090.7.peg.276

44. Uridine triphosphate:AMP phosphotransferase
   AMP + UTP <=> ADP + UDP  (cytosol)
   Genes: 879090.7.peg.2594

45. 5-Nucleotidase (AMP), EC 3.1.3.5
   AMP + Water => Adenosine + hydrogenphosphate  (cytosol)
   Genes: 879090.7.peg.301 or 879090.7.peg.131

46. Ribonucleoside-Diphosphate Reductase (ADP), EC 1.17.4.1
   ADP + Reduced thioredoxin => dADP + Water + Oxidized thioredoxin  (cytosol)
   Genes: 879090.7.peg.2137 or 879090.7.peg.2138

47. Ribonucleoside-Diphosphate Reductase (GDP), EC 1.17.4.1
   GDP + Reduced thioredoxin => dGDP + Water + Oxidized thioredoxin  (cytosol)
   Genes: 879090.7.peg.2137 or 879090.7.peg.2138

48. adenylate kinase (dGTP)
   AMP + dGTP <=> ADP + dGDP  (cytosol)
   Genes: 879090.7.peg.2594

49. Deoxyguanylate Kinase (dGMP:ATP), EC 2.7.4.12, 2.7.4.13, 2.7.4.8
   ATP + dGMP <=> ADP + dGDP  (cytosol)
   Genes: 879090.7.peg.1804

50. Nucleoside-Diphosphate Kinase (ATP:dGDP), EC 2.7.4.6
   ATP + dGDP <=> ADP + dGTP  (cytosol)
   Genes: 879090.7.peg.1905 or 879090.7.peg.1904

51. Ribonucleoside-Diphosphate Reductase (UDP), EC 1.17.4.1
   Reduced thioredoxin + UDP => dUDP + Water + Oxidized thioredoxin  (cytosol)
   Genes: 879090.7.peg.2137 or 879090.7.peg.2138

52. ribonucleoside-triphosphate reductase (ATP), EC 1.17.4.2
   ATP + Reduced thioredoxin => dATP + Water + Oxidized thioredoxin  (cytosol)
   Genes: 879090.7.peg.276

53. ribonucleoside-triphosphate reductase (GTP), EC 1.17.4.2
   GTP + Reduced thioredoxin => dGTP + Water + Oxidized thioredoxin  (cytosol)
   Genes: 879090.7.peg.276

54. Thymidine Kinase (ATP:Thymidine), EC 2.7.1.145, 2.7.1.21
   ATP + Thymidine => ADP + dTMP + proton  (cytosol)
   Genes: 879090.7.peg.2463

55. UMP Kinase, EC 2.7.4.14, 2.7.4.22, 2.7.4.4
   ATP + UMP <=> ADP + UDP  (cytosol)
   Genes: 879090.7.peg.1287

56. ITPcytidine 5-phosphotransferase
   Cytidine + ITP(3-) => CMP + proton + IDP(3-)  (cytosol)
   Genes: 879090.7.peg.1916

57. Nucleoside-Diphosphate Kinase (ATP:IDP), EC 2.7.4.6
   ATP + IDP(3-) <=> ADP + ITP(3-)  (cytosol)
   Genes: 879090.7.peg.1905 or 879090.7.peg.1904

58. Deoxyadenosine Kinase, EC 2.7.1.145, 2.7.1.74, 2.7.1.76
   ATP + 2-deoxyadenosine => ADP + dAMP(2-) + proton  (cytosol)
   Genes: 879090.7.peg.1682 and 879090.7.peg.1682

59. 5-Nucleotidase (dAMP), EC 3.1.3.5, 3.1.3.89
   dAMP(2-) + Water => 2-deoxyadenosine + hydrogenphosphate  (cytosol)
   Genes: 879090.7.peg.301 or 879090.7.peg.131

60. 5-Nucleotidase (dGMP), EC 3.1.3.5, 3.1.3.89
   dGMP + Water => Deoxyguanosine + hydrogenphosphate  (cytosol)
   Genes: 879090.7.peg.301 or 879090.7.peg.131

61. ATP:Deoxyguanosine 5-Phosphotransferase
   ATP + Deoxyguanosine => ADP + dGMP + proton  (cytosol)
   Genes: 879090.7.peg.1682 and 879090.7.peg.1682

Genes: 879090.7.peg.1717, 879090.7.peg.2594, 879090.7.peg.949, 879090.7.peg.463, 879090.7.peg.1942, 879090.7.peg.63, 879090.7.peg.2478, 879090.7.peg.1473, 879090.7.peg.1916, 879090.7.peg.1682, 879090.7.peg.1804, 879090.7.peg.2679, 879090.7.peg.2463, 879090.7.peg.1970, 879090.7.peg.1832, 879090.7.peg.1930, 879090.7.peg.1081, 879090.7.peg.133, 879090.7.peg.2743, 879090.7.peg.1905, 879090.7.peg.1904, 879090.7.peg.301, 879090.7.peg.131, 879090.7.peg.2137, 879090.7.peg.2138, 879090.7.peg.276, 879090.7.peg.1850, 879090.7.peg.1287